Transport, periplasmatic in Escherichia coli 2845650 (part 5 of 6)
Subsystem of AGORA2 Escherichia coli 2845650, a genome-scale metabolic model of Escherichia coli 2845650, version 2.01. It holds 1154 reactions.

reaction | equation | compartment | EC | gene rule | PMID
MQN7tepp: Menaquinone 7 secretion, periplasmatic | Menaquinone 7 [cytosol] => Menaquinone 7 [periplasm] | several | - | - | -
MQN7tex: Menaquinone 7 diffusion extracellular to periplasm | Menaquinone 7 [extracellular space] <=> Menaquinone 7 [periplasm] | several | - | - | -
MRPHN_3GLCtex: Morphine 3-Glucuronide diffusion extracellular to periplasm | Morphine 3-Glucuronide [extracellular space] <=> Morphine 3-Glucuronide [periplasm] | several | - | - | -
MRPHN_3GLCt2pp: Glucuronate transport in via proton symport Morphine 3-Glucuronide, periplasmatic | proton [periplasm] + Morphine 3-Glucuronide [periplasm] => proton [cytosol] + Morphine 3-Glucuronide [cytosol] | several | - | - | -
MRPHN_6GLCtex: Morphine 6-Glucuronide diffusion extracellular to periplasm | Morphine 6-Glucuronide [extracellular space] <=> Morphine 6-Glucuronide [periplasm] | several | - | - | -
MRPHN_6GLCt2pp: Glucuronate transport in via proton symport Morphine 6-Glucuronide, periplasmatic | proton [periplasm] + Morphine 6-Glucuronide [periplasm] => proton [cytosol] + Morphine 6-Glucuronide [cytosol] | several | - | - | -
MRPHNtepp: beta-glucuronidase reaction product export Morphine, periplasmatic | Morphine [cytosol] => Morphine [periplasm] | several | - | - | -
MRPHNtex: Morphine diffusion extracellular to periplasm | Morphine [extracellular space] <=> Morphine [periplasm] | several | - | - | -
MSO3tex: methanesulfonate diffusion extracellular to periplasm | methanesulfonate [extracellular space] <=> methanesulfonate [periplasm] | several | - | - | -
MSO3abcpp: methanesulfonate transport via ABC system (periplasm), periplasmatic | ATP [cytosol] + Water [cytosol] + methanesulfonate [periplasm] => ADP [cytosol] + proton [cytosol] + methanesulfonate [cytosol] + hydrogenphosphate [cytosol] | several | - | - | -
MTHFTepp: Transport of Thf, Extracellular , periplasmatic | 5-Methyltetrahydrofolate [cytosol] => 5-Methyltetrahydrofolate [periplasm] | several | - | - | -
MTZ_GLCtex: Metronidazole Beta-D-Glucuronide diffusion extracellular to periplasm | Metronidazole Beta-D-Glucuronide [extracellular space] <=> Metronidazole Beta-D-Glucuronide [periplasm] | several | - | - | -
MTZ_GLCt2pp: Glucuronate transport in via proton symport Metronidazole Beta-D-Glucuronide, periplasmatic | proton [periplasm] + Metronidazole Beta-D-Glucuronide [periplasm] => proton [cytosol] + Metronidazole Beta-D-Glucuronide [cytosol] | several | - | - | -
MTZtepp: beta-glucuronidase reaction product export Metronidazole, periplasmatic | Metronidazole [cytosol] => Metronidazole [periplasm] | several | - | - | -
MTZtex: Metronidazole diffusion extracellular to periplasm | Metronidazole [extracellular space] <=> Metronidazole [periplasm] | several | - | - | -
NA1tex: Sodium diffusion extracellular to periplasm | Sodium [extracellular space] <=> Sodium [periplasm] | several | - | - | -
NACt2rpp: Nicotinic acid transport by proton symport reversible, periplasmatic | proton [cytosol] + Nicotinate [cytosol] <=> proton [periplasm] + Nicotinate [periplasm] | several | - | - | -
NACtex: Nicotinate diffusion extracellular to periplasm | Nicotinate [extracellular space] <=> Nicotinate [periplasm] | several | - | - | -
NAt3_1pp: Sodium Proton Antiporter (H:Na Is 1:1), periplasmatic | proton [periplasm] + Sodium [cytosol] <=> proton [cytosol] + Sodium [periplasm] | several | - | - | -
NCAMt2rpp: Nicotinamide transport by proton symport reversible, periplasmatic | proton [cytosol] + Nicotinamide [cytosol] <=> proton [periplasm] + Nicotinamide [periplasm] | several | - | - | -
NCAMtex: Nicotinamide diffusion extracellular to periplasm | Nicotinamide [extracellular space] <=> Nicotinamide [periplasm] | several | - | - | -
NCHLPHNCLtex: Nitrosochloramphenicol diffusion extracellular to periplasm | Nitrosochloramphenicol [extracellular space] <=> Nitrosochloramphenicol [periplasm] | several | - | - | -
NH4tbpp: Transport of Ammonium ion, periplasmatic | Ammonium [periplasm] <=> Ammonium [cytosol] | several | - | - | -
NH4tex: Ammonium diffusion extracellular to periplasm | Ammonium [extracellular space] <=> Ammonium [periplasm] | several | - | - | -
NMNtex: NMN diffusion extracellular to periplasm | NMN [extracellular space] <=> NMN [periplasm] | several | - | - | -
NMNPpp: NMN permease, periplasmatic | NMN [periplasm] => NMN [cytosol] | several | - | - | -
NO2tex: Nitrite diffusion extracellular to periplasm | Nitrite [extracellular space] <=> Nitrite [periplasm] | several | - | - | -
NO2t2pp: nitrite transport in via proton symport, irreversible, periplasmatic | proton [periplasm] + Nitrite [periplasm] => proton [cytosol] + Nitrite [cytosol] | several | - | - | -
NO3t7pp: nitrate transport in via nitrite antiport, periplasmatic | Nitrite [cytosol] + Nitrate [periplasm] => Nitrite [periplasm] + Nitrate [cytosol] | several | - | - | -
NO3tex: Nitrate diffusion extracellular to periplasm | Nitrate [extracellular space] <=> Nitrate [periplasm] | several | - | - | -
NO3abcpp: nitrate transport via ABC system, periplasmatic | ATP [cytosol] + Water [cytosol] + Nitrate [periplasm] => ADP [cytosol] + proton [cytosol] + Nitrate [cytosol] + hydrogenphosphate [cytosol] | several | 3.6.3.26 | - | -
NO3t2pp: nitrate transport in via proton symport, periplasmatic | proton [periplasm] + Nitrate [periplasm] => proton [cytosol] + Nitrate [cytosol] | several | - | - | -
NSLDP_M5_GLCtex: Nisoldipine (M5) Glucuronide diffusion extracellular to periplasm | Nisoldipine (M5) Glucuronide [extracellular space] <=> Nisoldipine (M5) Glucuronide [periplasm] | several | - | - | -
NSLDP_M5_GLCt2pp: Glucuronate transport in via proton symport Nisoldipine (M5) Glucuronide, periplasmatic | proton [periplasm] + Nisoldipine (M5) Glucuronide [periplasm] => proton [cytosol] + Nisoldipine (M5) Glucuronide [cytosol] | several | - | - | -
NSLDP_M5tepp: beta-glucuronidase reaction product export Nisoldipine (M5), periplasmatic | Nisoldipine (M5) [cytosol] => Nisoldipine (M5) [periplasm] | several | - | - | -
NSLDP_M5tex: Nisoldipine (M5) diffusion extracellular to periplasm | Nisoldipine (M5) [extracellular space] <=> Nisoldipine (M5) [periplasm] | several | - | - | -
NVERP_GLCtex: Norverapamil Glucuronide diffusion extracellular to periplasm | Norverapamil Glucuronide [extracellular space] <=> Norverapamil Glucuronide [periplasm] | several | - | - | -
NVERP_GLCt2pp: Glucuronate transport in via proton symport Norverapamil Glucuronide, periplasmatic | proton [periplasm] + Norverapamil Glucuronide [periplasm] => proton [cytosol] + Norverapamil Glucuronide [cytosol] | several | - | - | -
NVERPtex: Norverapamil diffusion extracellular to periplasm | Norverapamil [extracellular space] <=> Norverapamil [periplasm] | several | - | - | -
NZPtex: Nitrazepam, Benzalin, Neozepam diffusion extracellular to periplasm | Nitrazepam, Benzalin, Neozepam [extracellular space] <=> Nitrazepam, Benzalin, Neozepam [periplasm] | several | - | - | -
N_OH_PHTN_GLCtex: N-Hydroxylated Phenacetin Glucuronide diffusion extracellular to periplasm | N-Hydroxylated Phenacetin Glucuronide [extracellular space] <=> N-Hydroxylated Phenacetin Glucuronide [periplasm] | several | - | - | -
N_OH_PHTN_GLCt2pp: Glucuronate transport in via proton symport N-Hydroxylated Phenacetin Glucuronide, periplasmatic | N-Hydroxylated Phenacetin Glucuronide [periplasm] + proton [periplasm] => N-Hydroxylated Phenacetin Glucuronide [cytosol] + proton [cytosol] | several | - | - | -
N_OH_PHTNtepp: beta-glucuronidase reaction product export N-Hydroxylated Phenacetin, periplasmatic | N-Hydroxylated Phenacetin [cytosol] => N-Hydroxylated Phenacetin [periplasm] | several | - | - | -
N_OH_PHTNtex: N-Hydroxylated Phenacetin diffusion extracellular to periplasm | N-Hydroxylated Phenacetin [extracellular space] <=> N-Hydroxylated Phenacetin [periplasm] | several | - | - | -
O2t5ipp: O2 transport in via diffusion, periplasmatic | O2 [periplasm] => O2 [cytosol] | several | - | - | -
O2tex: O2 diffusion extracellular to periplasm | O2 [extracellular space] <=> O2 [periplasm] | several | - | - | -
OCDCAtex: octadecanoate (n-C18:0) diffusion extracellular to periplasm | octadecanoate (n-C18:0) [extracellular space] <=> octadecanoate (n-C18:0) [periplasm] | several | - | - | -
OCDCAt2pp: Octadecanoate transport via proton symport, periplasmatic | proton [periplasm] + octadecanoate (n-C18:0) [periplasm] => proton [cytosol] + octadecanoate (n-C18:0) [cytosol] | several | - | - | -
ODSM_EGLTMN_GLCtex: O-Desmethylepigalantamine Glucuronide diffusion extracellular to periplasm | O-Desmethylepigalantamine Glucuronide [extracellular space] <=> O-Desmethylepigalantamine Glucuronide [periplasm] | several | - | - | -
ODSM_EGLTMN_GLCt2pp: Glucuronate transport in via proton symport O-Desmethylepigalantamine Glucuronide, periplasmatic | proton [periplasm] + O-Desmethylepigalantamine Glucuronide [periplasm] => proton [cytosol] + O-Desmethylepigalantamine Glucuronide [cytosol] | several | - | - | -
ODSM_EGLTMNtepp: beta-glucuronidase reaction product export O-Desmethylepigalantamine, periplasmatic | O-Desmethylepigalantamine [cytosol] => O-Desmethylepigalantamine [periplasm] | several | - | - | -
ODSM_EGLTMNtex: O-Desmethylepigalantamine diffusion extracellular to periplasm | O-Desmethylepigalantamine [extracellular space] <=> O-Desmethylepigalantamine [periplasm] | several | - | - | -
ODSM_GLTMN_GLCtex: O-Desmethylgalantamine Glucuronide diffusion extracellular to periplasm | O-Desmethylgalantamine Glucuronide [extracellular space] <=> O-Desmethylgalantamine Glucuronide [periplasm] | several | - | - | -
ODSM_GLTMN_GLCt2pp: Glucuronate transport in via proton symport O-Desmethylgalantamine Glucuronide, periplasmatic | proton [periplasm] + O-Desmethylgalantamine Glucuronide [periplasm] => proton [cytosol] + O-Desmethylgalantamine Glucuronide [cytosol] | several | - | - | -
ODSM_GLTMNtepp: beta-glucuronidase reaction product export O-Desmethylgalantamine, periplasmatic | O-Desmethylgalantamine [cytosol] => O-Desmethylgalantamine [periplasm] | several | - | - | -
ODSM_GLTMNtex: O-Desmethylgalantamine diffusion extracellular to periplasm | O-Desmethylgalantamine [extracellular space] <=> O-Desmethylgalantamine [periplasm] | several | - | - | -
OH_ETR_GLCtex: Etravarine Monohydroxylated Glucuronide (M7) diffusion extracellular to periplasm | Etravarine Monohydroxylated Glucuronide (M7) [extracellular space] <=> Etravarine Monohydroxylated Glucuronide (M7) [periplasm] | several | - | - | -
OH_ETR_GLCt2pp: Glucuronate transport in via proton symport Etravarine Monohydroxylated Glucuronide (M7), periplasmatic | proton [periplasm] + Etravarine Monohydroxylated Glucuronide (M7) [periplasm] => proton [cytosol] + Etravarine Monohydroxylated Glucuronide (M7) [cytosol] | several | - | - | -
OH_ETRtepp: beta-glucuronidase reaction product export Etravarine Monohydroxylated (M1  M2  M3), periplasmatic | Etravarine Monohydroxylated (M1, M2, M3) [cytosol] => Etravarine Monohydroxylated (M1, M2, M3) [periplasm] | several | - | - | -
OH_ETRtex: Etravarine Monohydroxylated (M1, M2, M3) diffusion extracellular to periplasm | Etravarine Monohydroxylated (M1, M2, M3) [extracellular space] <=> Etravarine Monohydroxylated (M1, M2, M3) [periplasm] | several | - | - | -
OH_PBL_GLCtex: Phenobarbital O-Glucuronide diffusion extracellular to periplasm | Phenobarbital O-Glucuronide [extracellular space] <=> Phenobarbital O-Glucuronide [periplasm] | several | - | - | -
OH_PBL_GLCt2pp: Glucuronate transport in via proton symport Phenobarbital O-Glucuronide, periplasmatic | proton [periplasm] + Phenobarbital O-Glucuronide [periplasm] => proton [cytosol] + Phenobarbital O-Glucuronide [cytosol] | several | - | - | -
OH_PBLtepp: beta-glucuronidase reaction product export P-Hydroxyphenobarbital, periplasmatic | P-Hydroxyphenobarbital [cytosol] => P-Hydroxyphenobarbital [periplasm] | several | - | - | -
OH_PBLtex: P-Hydroxyphenobarbital diffusion extracellular to periplasm | P-Hydroxyphenobarbital [extracellular space] <=> P-Hydroxyphenobarbital [periplasm] | several | - | - | -
OXAtepp: Oxalate secretion by diffusion, periplasmatic | oxalate(2-) [cytosol] => oxalate(2-) [periplasm] | several | - | - | -
OXAtex: oxalate(2-) diffusion extracellular to periplasm | oxalate(2-) [extracellular space] <=> oxalate(2-) [periplasm] | several | - | - | -
PACtex: phenylacetate diffusion extracellular to periplasm | phenylacetate [extracellular space] <=> phenylacetate [periplasm] | several | - | - | -
PACt2rpp: phenylacetate transport in via proton symporter, periplasmatic | proton [periplasm] + phenylacetate [periplasm] <=> proton [cytosol] + phenylacetate [cytosol] | several | - | - | -
PBtex: Lead diffusion extracellular to periplasm | Lead [extracellular space] <=> Lead [periplasm] | several | - | - | -
PBtpp: Lead (Pb+2) ABC transporter, periplasmatic | ATP [cytosol] + Water [cytosol] + Lead [cytosol] => ADP [cytosol] + proton [cytosol] + Lead [periplasm] + hydrogenphosphate [cytosol] | several | - | - | -
PCRESOLtex: p-Cresol diffusion extracellular to periplasm | p-Cresol [extracellular space] <=> p-Cresol [periplasm] | several | - | - | -
PCRESOLt2rpp: p-cresol transport via proton symport, periplasmatic | proton [periplasm] + p-Cresol [periplasm] <=> proton [cytosol] + p-Cresol [cytosol] | several | - | - | -
PHEMEtex: Protoheme diffusion extracellular to periplasm | Protoheme [extracellular space] <=> Protoheme [periplasm] | several | - | - | -
HEMEtipp: Heme transport via ABC system, periplasmatic | ATP [cytosol] + Water [cytosol] + Protoheme [periplasm] => ADP [cytosol] + proton [cytosol] + Protoheme [cytosol] + hydrogenphosphate [cytosol] | several | - | - | -
PHE_Ltex: L-phenylalanine diffusion extracellular to periplasm | L-phenylalanine [extracellular space] <=> L-phenylalanine [periplasm] | several | - | - | -
PHEt2pp: L-phenylalanine transport via proton symport, periplasmatic | proton [periplasm] + L-phenylalanine [periplasm] => proton [cytosol] + L-phenylalanine [cytosol] | several | - | - | -
PHEtecpp: Transport of L-Phenylalanine  via Diffusion, periplasmatic | L-phenylalanine [periplasm] <=> L-phenylalanine [cytosol] | several | - | - | -
PHPPA_GLCtex: 3-(3-Hydroxyphenyl)Propionate Glucuronide diffusion extracellular to periplasm | 3-(3-Hydroxyphenyl)Propionate Glucuronide [extracellular space] <=> 3-(3-Hydroxyphenyl)Propionate Glucuronide [periplasm] | several | - | - | -
PHPPA_GLCt2pp: Glucuronate transport in via proton symport 3-(3-Hydroxyphenyl)Propionate Glucuronide, periplasmatic | proton [periplasm] + 3-(3-Hydroxyphenyl)Propionate Glucuronide [periplasm] => proton [cytosol] + 3-(3-Hydroxyphenyl)Propionate Glucuronide [cytosol] | several | - | - | -
PHPPAtepp: beta-glucuronidase reaction product export 3-(3-hydroxyphenyl)propionate, periplasmatic | p-hydroxyphenylpropionic acid [cytosol] => p-hydroxyphenylpropionic acid [periplasm] | several | - | - | -
PHPPAtex: p-hydroxyphenylpropionic acid diffusion extracellular to periplasm | p-hydroxyphenylpropionic acid [extracellular space] <=> p-hydroxyphenylpropionic acid [periplasm] | several | - | - | -
PHTN_GLCtex: Phenacetin Glucuronide diffusion extracellular to periplasm | Phenacetin Glucuronide [extracellular space] <=> Phenacetin Glucuronide [periplasm] | several | - | - | -
PHTN_GLCt2pp: Glucuronate transport in via proton symport Phenacetin Glucuronide, periplasmatic | proton [periplasm] + Phenacetin Glucuronide [periplasm] => proton [cytosol] + Phenacetin Glucuronide [cytosol] | several | - | - | -
PIMEtex: Pimelate diffusion extracellular to periplasm | Pimelate [extracellular space] <=> Pimelate [periplasm] | several | - | - | -
PIMEtrpp: pimelate transport via diffusion, reversible, periplasmatic | Pimelate [periplasm] <=> Pimelate [cytosol] | several | - | - | -
PIabcpp: phosphate transport via ABC system, periplasmatic | ATP [cytosol] + Water [cytosol] + hydrogenphosphate [periplasm] => ADP [cytosol] + proton [cytosol] + 2 hydrogenphosphate [cytosol] | several | - | - | -
PIt6bipp: PIt6b irreversible, periplasmatic | proton [periplasm] + hydrogenphosphate [periplasm] => proton [cytosol] + hydrogenphosphate [cytosol] | several | - | - | -
PIt7irpp: PIt7ir, periplasmatic | 3 Sodium [periplasm] + hydrogenphosphate [periplasm] => 3 Sodium [cytosol] + hydrogenphosphate [cytosol] | several | - | - | -
PItex: hydrogenphosphate diffusion extracellular to periplasm | hydrogenphosphate [extracellular space] <=> hydrogenphosphate [periplasm] | several | - | - | -
PNTO_Rtex: (R)-Pantothenate diffusion extracellular to periplasm | (R)-Pantothenate [extracellular space] <=> (R)-Pantothenate [periplasm] | several | - | - | -
PNTOt4pp: Pantothenate sodium symporter, periplasmatic | Sodium [periplasm] + (R)-Pantothenate [periplasm] => Sodium [cytosol] + (R)-Pantothenate [cytosol] | several | - | - | -
PPAt2rpp: Propionate transport via proton symport reversible, periplasmatic | proton [cytosol] + Propionate [cytosol] <=> proton [periplasm] + Propionate [periplasm] | several | - | - | -
PPAtex: propionate diffusion extracellular to periplasm | Propionate [extracellular space] <=> Propionate [periplasm] | several | - | - | -
PPItepp: Diphosphate exporter, periplasmatic | Diphosphate [cytosol] => Diphosphate [periplasm] | several | - | - | -
PPItex: Diphosphate diffusion extracellular to periplasm | Diphosphate [extracellular space] <=> Diphosphate [periplasm] | several | - | - | -
PPPNtex: Phenylpropanoate diffusion extracellular to periplasm | Phenylpropanoate [extracellular space] <=> Phenylpropanoate [periplasm] | several | - | - | -
PPPNt2rpp: 3-phenylpropionate transport via proton symport, reversible, periplasmatic | proton [periplasm] + Phenylpropanoate [periplasm] <=> proton [cytosol] + Phenylpropanoate [cytosol] | several | - | - | -
PROB_GLCtex: Probenecid Acyl Beta-D-Glucuronide diffusion extracellular to periplasm | Probenecid Acyl Beta-D-Glucuronide [extracellular space] <=> Probenecid Acyl Beta-D-Glucuronide [periplasm] | several | - | - | -
PROB_GLCt2pp: Glucuronate transport in via proton symport Probenecid Acyl Beta-D-Glucuronide, periplasmatic | proton [periplasm] + Probenecid Acyl Beta-D-Glucuronide [periplasm] => proton [cytosol] + Probenecid Acyl Beta-D-Glucuronide [cytosol] | several | - | - | -
PROBtepp: beta-glucuronidase reaction product export Probenecid, periplasmatic | Probenecid [cytosol] => Probenecid [periplasm] | several | - | - | -
PROBtex: Probenecid diffusion extracellular to periplasm | Probenecid [extracellular space] <=> Probenecid [periplasm] | several | - | - | -
PRONT_GLCtex: Prontosil Glucuronide diffusion extracellular to periplasm | Prontosil Glucuronide [extracellular space] <=> Prontosil Glucuronide [periplasm] | several | - | - | -
PRONT_GLCt2pp: Glucuronate transport in via proton symport Prontosil Glucuronide, periplasmatic | proton [periplasm] + Prontosil Glucuronide [periplasm] => proton [cytosol] + Prontosil Glucuronide [cytosol] | several | - | - | -
PRONTtepp: beta-glucuronidase reaction product export Prontosil, periplasmatic | Prontosil [cytosol] => Prontosil [periplasm] | several | - | - | -
PRONTtex: Prontosil diffusion extracellular to periplasm | Prontosil [extracellular space] <=> Prontosil [periplasm] | several | - | - | -
PROPL_GLCtex: Propranolol Glucuronide diffusion extracellular to periplasm | Propranolol Glucuronide [extracellular space] <=> Propranolol Glucuronide [periplasm] | several | - | - | -
PROPL_GLCt2pp: Glucuronate transport in via proton symport Propranolol Glucuronide, periplasmatic | proton [periplasm] + Propranolol Glucuronide [periplasm] => proton [cytosol] + Propranolol Glucuronide [cytosol] | several | - | - | -
PROPLtepp: beta-glucuronidase reaction product export Propranolol, periplasmatic | Propranolol [cytosol] => Propranolol [periplasm] | several | - | - | -
PROPLtex: Propranolol diffusion extracellular to periplasm | Propranolol [extracellular space] <=> Propranolol [periplasm] | several | - | - | -
PRO_Ltex: L-proline diffusion extracellular to periplasm | L-proline [extracellular space] <=> L-proline [periplasm] | several | - | - | -
PROPAT4tepp: Transport of Proline via Pat4, periplasmatic | L-proline [periplasm] <=> L-proline [cytosol] | several | - | - | -
PROabcpp: L-proline transport via ABC system, periplasmatic | ATP [cytosol] + Water [cytosol] + L-proline [periplasm] => ADP [cytosol] + proton [cytosol] + hydrogenphosphate [cytosol] + L-proline [cytosol] | several | - | - | -
PROt2pp: L proline transport in via proton symport, periplasmatic | proton [periplasm] + L-proline [periplasm] => proton [cytosol] + L-proline [cytosol] | several | - | - | -
PROt4pp: Na+/Proline-L Symporter, periplasmatic | Sodium [periplasm] + L-proline [periplasm] => Sodium [cytosol] + L-proline [cytosol] | several | - | - | -
PRX_MII_GLCtex: Paroxetine Mii Glucuronide diffusion extracellular to periplasm | Paroxetine Mii Glucuronide [extracellular space] <=> Paroxetine Mii Glucuronide [periplasm] | several | - | - | -
PRX_MII_GLCt2pp: Glucuronate transport in via proton symport Paroxetine Mii Glucuronide, periplasmatic | proton [periplasm] + Paroxetine Mii Glucuronide [periplasm] => proton [cytosol] + Paroxetine Mii Glucuronide [cytosol] | several | - | - | -
PRX_MIItepp: beta-glucuronidase reaction product export Paroxetine Mii, periplasmatic | Paroxetine Mii [cytosol] => Paroxetine Mii [periplasm] | several | - | - | -
PRX_MIItex: Paroxetine Mii diffusion extracellular to periplasm | Paroxetine Mii [extracellular space] <=> Paroxetine Mii [periplasm] | several | - | - | -
PRX_MI_GLCtex: Paroxetine Mi Glucuronide diffusion extracellular to periplasm | Paroxetine Mi Glucuronide [extracellular space] <=> Paroxetine Mi Glucuronide [periplasm] | several | - | - | -
PRX_MI_GLCt2pp: Glucuronate transport in via proton symport Paroxetine Mi Glucuronide, periplasmatic | proton [periplasm] + Paroxetine Mi Glucuronide [periplasm] => proton [cytosol] + Paroxetine Mi Glucuronide [cytosol] | several | - | - | -
PRX_MItepp: beta-glucuronidase reaction product export Paroxetine Mi, periplasmatic | Paroxetine Mi [cytosol] => Paroxetine Mi [periplasm] | several | - | - | -
PRX_MItex: Paroxetine Mi diffusion extracellular to periplasm | Paroxetine Mi [extracellular space] <=> Paroxetine Mi [periplasm] | several | - | - | -
PTRCtex: Putrescine diffusion extracellular to periplasm | Putrescine [extracellular space] <=> Putrescine [periplasm] | several | - | - | -
PTRCabcpp: Putrescine-ABC transport, periplasmatic | ATP [cytosol] + Water [cytosol] + Putrescine [periplasm] => ADP [cytosol] + proton [cytosol] + hydrogenphosphate [cytosol] + Putrescine [cytosol] | several | 3.6.3.31 | - | -
PTRCtex2pp: putrescine excretion (cytosol to extracellular), periplasmatic | Putrescine [cytosol] => Putrescine [periplasm] | several | - | - | -
PTVSTGLUCtex: pitavastatin-glucuronide diffusion extracellular to periplasm | pitavastatin-glucuronide [extracellular space] <=> pitavastatin-glucuronide [periplasm] | several | - | - | -
PTVSTGLUCt2pp: Glucuronate transport in via proton symport pitavastatin-glucuronide, periplasmatic | proton [periplasm] + pitavastatin-glucuronide [periplasm] => proton [cytosol] + pitavastatin-glucuronide [cytosol] | several | - | - | -
PTVSTtepp: beta-glucuronidase reaction product export pitavastatin, periplasmatic | pitavastatin [cytosol] => pitavastatin [periplasm] | several | - | - | -
PTVSTtex: pitavastatin diffusion extracellular to periplasm | pitavastatin [extracellular space] <=> pitavastatin [periplasm] | several | - | - | -
PVSGLUCtex: pravastatin glucuronide diffusion extracellular to periplasm | pravastatin glucuronide [extracellular space] <=> pravastatin glucuronide [periplasm] | several | - | - | -
PVSGLUCt2pp: Glucuronate transport in via proton symport pravastatin glucuronide, periplasmatic | proton [periplasm] + pravastatin glucuronide [periplasm] => proton [cytosol] + pravastatin glucuronide [cytosol] | several | - | - | -
PVStepp: beta-glucuronidase reaction product export pravastatin, periplasmatic | pravastatin [cytosol] => pravastatin [periplasm] | several | - | - | -
PVStex: pravastatin diffusion extracellular to periplasm | pravastatin [extracellular space] <=> pravastatin [periplasm] | several | - | - | -
PYDAMtex: Pyridoxamine diffusion extracellular to periplasm | Pyridoxamine [extracellular space] <=> Pyridoxamine [periplasm] | several | - | - | -
PYDAMabcpp: Pyridoxamine transport via ECF transporter, periplasmatic | ATP [cytosol] + Water [cytosol] + Pyridoxamine [periplasm] => ADP [cytosol] + proton [cytosol] + hydrogenphosphate [cytosol] + Pyridoxamine [cytosol] | several | - | - | -
PYDXNtex: Pyridoxine diffusion extracellular to periplasm | Pyridoxine [extracellular space] <=> Pyridoxine [periplasm] | several | - | - | -
PYDXNabcpp: Pyridoxine transport via ECF transporter, periplasmatic | ATP [cytosol] + Water [cytosol] + Pyridoxine [periplasm] => ADP [cytosol] + proton [cytosol] + hydrogenphosphate [cytosol] + Pyridoxine [cytosol] | several | - | - | -
PYDXtex: Pyridoxal diffusion extracellular to periplasm | Pyridoxal [extracellular space] <=> Pyridoxal [periplasm] | several | - | - | -
PYDXabcpp: Pyridoxal transport via ECF transporter, periplasmatic | ATP [cytosol] + Water [cytosol] + Pyridoxal [periplasm] => ADP [cytosol] + proton [cytosol] + hydrogenphosphate [cytosol] + Pyridoxal [cytosol] | several | - | - | -
R406_GLCtex: Lactam N-Glucuronide Of R406 diffusion extracellular to periplasm | Lactam N-Glucuronide Of R406 [extracellular space] <=> Lactam N-Glucuronide Of R406 [periplasm] | several | - | - | -
R406_GLCt2pp: Glucuronate transport in via proton symport Lactam N-Glucuronide Of R406, periplasmatic | proton [periplasm] + Lactam N-Glucuronide Of R406 [periplasm] => proton [cytosol] + Lactam N-Glucuronide Of R406 [cytosol] | several | - | - | -
R406tepp: beta-glucuronidase reaction product export R406, periplasmatic | R406 [cytosol] => R406 [periplasm] | several | - | - | -
R406tex: R406 diffusion extracellular to periplasm | R406 [extracellular space] <=> R406 [periplasm] | several | - | - | -
R529_GLCtex: Glucuronide R529 diffusion extracellular to periplasm | Glucuronide R529 [extracellular space] <=> Glucuronide R529 [periplasm] | several | - | - | -
R529_GLCt2pp: Glucuronate transport in via proton symport Glucuronide R529, periplasmatic | proton [periplasm] + Glucuronide R529 [periplasm] => proton [cytosol] + Glucuronide R529 [cytosol] | several | - | - | -
R529tepp: beta-glucuronidase reaction product export R529, periplasmatic | R529 [cytosol] => R529 [periplasm] | several | - | - | -
R529tex: R529 diffusion extracellular to periplasm | R529 [extracellular space] <=> R529 [periplasm] | several | - | - | -
R788tex: R788 (Fostamatinib) diffusion extracellular to periplasm | R788 (Fostamatinib) [extracellular space] <=> R788 (Fostamatinib) [periplasm] | several | - | - | -
REGFNB_GLCtex: regorafenib-N-?î?Ö-glucuronide diffusion extracellular to periplasm | regorafenib-N-ß-glucuronide [extracellular space] <=> regorafenib-N-ß-glucuronide [periplasm] | several | - | - | -
REGFNB_GLCt2pp: Glucuronate transport in via proton symport regorafenib-glucuronide, periplasmatic | proton [periplasm] + regorafenib-N-ß-glucuronide [periplasm] => proton [cytosol] + regorafenib-N-ß-glucuronide [cytosol] | several | - | - | -
REGFNBtepp: beta-glucuronidase reaction product export regorafenib, periplasmatic | Regorafenib [cytosol] => Regorafenib [periplasm] | several | - | - | -
REGFNBtex: Regorafenib diffusion extracellular to periplasm | Regorafenib [extracellular space] <=> Regorafenib [periplasm] | several | - | - | -
REP_GLCtex: Repaglinide Acyl-Beta-D-Glucuronide diffusion extracellular to periplasm | Repaglinide Acyl-Beta-D-Glucuronide [extracellular space] <=> Repaglinide Acyl-Beta-D-Glucuronide [periplasm] | several | - | - | -
REP_GLCt2pp: Glucuronate transport in via proton symport Repaglinide Acyl-Beta-D-Glucuronide, periplasmatic | proton [periplasm] + Repaglinide Acyl-Beta-D-Glucuronide [periplasm] => proton [cytosol] + Repaglinide Acyl-Beta-D-Glucuronide [cytosol] | several | - | - | -
REPtepp: beta-glucuronidase reaction product export Repaglinide, periplasmatic | Repaglinide [cytosol] => Repaglinide [periplasm] | several | - | - | -
REPtex: Repaglinide diffusion extracellular to periplasm | Repaglinide [extracellular space] <=> Repaglinide [periplasm] | several | - | - | -
RIBFLVtex: Riboflavin diffusion extracellular to periplasm | Riboflavin [extracellular space] <=> Riboflavin [periplasm] | several | - | - | -
RIBFLVt2rpp: riboflavin transport in via proton symport reversible, periplasmatic | proton [periplasm] + Riboflavin [periplasm] <=> proton [cytosol] + Riboflavin [cytosol] | several | - | - | -
RIB_Dtex: D-ribose diffusion extracellular to periplasm | D-ribose [extracellular space] <=> D-ribose [periplasm] | several | - | - | -
RIBabcpp: D-ribose transport via ABC system, periplasmatic | ATP [cytosol] + Water [cytosol] + D-ribose [periplasm] => ADP [cytosol] + proton [cytosol] + hydrogenphosphate [cytosol] + D-ribose [cytosol] | several | 3.6.3.17 | - | -
RIBABCtepp: D-ribose transport out via ABC system, periplasmatic | ATP [cytosol] + Water [cytosol] + D-ribose [cytosol] => ADP [cytosol] + proton [cytosol] + hydrogenphosphate [cytosol] + D-ribose [periplasm] | several | - | - | -
RMNtex: L-Rhamnose diffusion extracellular to periplasm | L-Rhamnose [extracellular space] <=> L-Rhamnose [periplasm] | several | - | - | -
RMNt2pp: L-rhamnose transport via proton symport, periplasmatic | proton [periplasm] + L-Rhamnose [periplasm] <=> proton [cytosol] + L-Rhamnose [cytosol] | several | - | - | -
RPN_104557_CB_GLCtex: SKF 104557 Carbamyl Glucuronide diffusion extracellular to periplasm | SKF 104557 Carbamyl Glucuronide [extracellular space] <=> SKF 104557 Carbamyl Glucuronide [periplasm] | several | - | - | -
RPN_104557_CB_GLCt2pp: Glucuronate transport in via proton symport SKF 104557 Carbamyl Glucuronide, periplasmatic | proton [periplasm] + SKF 104557 Carbamyl Glucuronide [periplasm] => proton [cytosol] + SKF 104557 Carbamyl Glucuronide [cytosol] | several | - | - | -
RPN_104557tepp: beta-glucuronidase reaction product export SKF 104557  (N-Despropyl Ropinirole), periplasmatic | SKF 104557 (N-Despropyl Ropinirole) [cytosol] => SKF 104557 (N-Despropyl Ropinirole) [periplasm] | several | - | - | -
RPN_104557tex: SKF 104557  (N-Despropyl Ropinirole) diffusion extracellular to periplasm | SKF 104557 (N-Despropyl Ropinirole) [extracellular space] <=> SKF 104557 (N-Despropyl Ropinirole) [periplasm] | several | - | - | -
RPN_96990_GLCtex: SKF 96990 Glucuronide diffusion extracellular to periplasm | SKF 96990 Glucuronide [extracellular space] <=> SKF 96990 Glucuronide [periplasm] | several | - | - | -
RPN_96990_GLCt2pp: Glucuronate transport in via proton symport SKF 96990 Glucuronide, periplasmatic | proton [periplasm] + SKF 96990 Glucuronide [periplasm] => proton [cytosol] + SKF 96990 Glucuronide [cytosol] | several | - | - | -
RPN_96990tepp: beta-glucuronidase reaction product export SKF 96990, periplasmatic | SKF 96990 [cytosol] => SKF 96990 [periplasm] | several | - | - | -
RPN_96990tex: SKF 96990 diffusion extracellular to periplasm | SKF 96990 [extracellular space] <=> SKF 96990 [periplasm] | several | - | - | -
RPN_OH_GLCtex: SKF 89124 Glucuronide diffusion extracellular to periplasm | SKF 89124 Glucuronide [extracellular space] <=> SKF 89124 Glucuronide [periplasm] | several | - | - | -
RPN_OH_GLCt2pp: Glucuronate transport in via proton symport SKF 89124 Glucuronide, periplasmatic | proton [periplasm] + SKF 89124 Glucuronide [periplasm] => proton [cytosol] + SKF 89124 Glucuronide [cytosol] | several | - | - | -
RPN_OHtepp: beta-glucuronidase reaction product export Hydroxy Ropinirole, periplasmatic | Hydroxy Ropinirole [cytosol] => Hydroxy Ropinirole [periplasm] | several | - | - | -
RPN_OHtex: Hydroxy Ropinirole diffusion extracellular to periplasm | Hydroxy Ropinirole [extracellular space] <=> Hydroxy Ropinirole [periplasm] | several | - | - | -
RSVGLUCtex: rosuvastatin-glucuronide diffusion extracellular to periplasm | rosuvastatin-glucuronide [extracellular space] <=> rosuvastatin-glucuronide [periplasm] | several | - | - | -
RSVGLUCt2pp: Glucuronate transport in via proton symport rosuvastatin-glucuronide, periplasmatic | proton [periplasm] + rosuvastatin-glucuronide [periplasm] => proton [cytosol] + rosuvastatin-glucuronide [cytosol] | several | - | - | -
RSVtepp: beta-glucuronidase reaction product export rosuvastatin, periplasmatic | rosuvastatin [cytosol] => rosuvastatin [periplasm] | several | - | - | -
RSVtex: rosuvastatin diffusion extracellular to periplasm | rosuvastatin [extracellular space] <=> rosuvastatin [periplasm] | several | - | - | -
R_6OH_WARF_GLCtex: R-6-Hydroxywarfarin Glucuronate diffusion extracellular to periplasm | R-6-Hydroxywarfarin Glucuronate [extracellular space] <=> R-6-Hydroxywarfarin Glucuronate [periplasm] | several | - | - | -
R_6OH_WARF_GLCt2pp: Glucuronate transport in via proton symport R-6-Hydroxywarfarin Glucuronate, periplasmatic | R-6-Hydroxywarfarin Glucuronate [periplasm] + proton [periplasm] => R-6-Hydroxywarfarin Glucuronate [cytosol] + proton [cytosol] | several | - | - | -
R_6OH_WARFtepp: beta-glucuronidase reaction product export R-6-Hydroxywarfarin, periplasmatic | R-6-Hydroxywarfarin [cytosol] => R-6-Hydroxywarfarin [periplasm] | several | - | - | -
R_6OH_WARFtex: R-6-Hydroxywarfarin diffusion extracellular to periplasm | R-6-Hydroxywarfarin [extracellular space] <=> R-6-Hydroxywarfarin [periplasm] | several | - | - | -
R_7OH_WARF_GLCtex: R-7-Hydroxy Warfarin Glucuronate diffusion extracellular to periplasm | R-7-Hydroxy Warfarin Glucuronate [extracellular space] <=> R-7-Hydroxy Warfarin Glucuronate [periplasm] | several | - | - | -
R_7OH_WARF_GLCt2pp: Glucuronate transport in via proton symport R-7-Hydroxy Warfarin Glucuronate, periplasmatic | R-7-Hydroxy Warfarin Glucuronate [periplasm] + proton [periplasm] => R-7-Hydroxy Warfarin Glucuronate [cytosol] + proton [cytosol] | several | - | - | -
R_7OH_WARFtepp: beta-glucuronidase reaction product export R-7-Hydroxywarfarin, periplasmatic | R-7-Hydroxywarfarin [cytosol] => R-7-Hydroxywarfarin [periplasm] | several | - | - | -
R_7OH_WARFtex: R-7-Hydroxywarfarin diffusion extracellular to periplasm | R-7-Hydroxywarfarin [extracellular space] <=> R-7-Hydroxywarfarin [periplasm] | several | - | - | -
R_8OH_WARF_GLCtex: R-8-Hydroxywarfarin Glucuronate diffusion extracellular to periplasm | R-8-Hydroxywarfarin Glucuronate [extracellular space] <=> R-8-Hydroxywarfarin Glucuronate [periplasm] | several | - | - | -
R_8OH_WARF_GLCt2pp: Glucuronate transport in via proton symport R-8-Hydroxywarfarin Glucuronate, periplasmatic | R-8-Hydroxywarfarin Glucuronate [periplasm] + proton [periplasm] => R-8-Hydroxywarfarin Glucuronate [cytosol] + proton [cytosol] | several | - | - | -
R_8OH_WARFtepp: beta-glucuronidase reaction product export R-8-Hydroxywarfarin, periplasmatic | R-8-Hydroxywarfarin [cytosol] => R-8-Hydroxywarfarin [periplasm] | several | - | - | -
R_8OH_WARFtex: R-8-Hydroxywarfarin diffusion extracellular to periplasm | R-8-Hydroxywarfarin [extracellular space] <=> R-8-Hydroxywarfarin [periplasm] | several | - | - | -
SALCNtex: Salicin diffusion extracellular to periplasm | Salicin [extracellular space] <=> Salicin [periplasm] | several | - | - | -
SALCptspp: salicin transport via PEP:Pyr PTS, periplasmatic | Phosphoenolpyruvate [cytosol] + Salicin [periplasm] => Pyruvate [cytosol] + Salicin 6-phosphate [cytosol] | several | - | - | -
SBT_Dtex: D-glucitol diffusion extracellular to periplasm | D-glucitol [extracellular space] <=> D-glucitol [periplasm] | several | - | - | -
SBTptspp: D sorbitol transport via PEPPyr PTS, periplasmatic | Phosphoenolpyruvate [cytosol] + D-glucitol [periplasm] => Pyruvate [cytosol] + D-Sorbitol 6-phosphate [cytosol] | several | - | - | -
SB_611855tepp: beta-glucuronidase reaction product export Sb-611855 (Intermediate Of M3), periplasmatic | Sb-611855 (Intermediate Of M3) [cytosol] => Sb-611855 (Intermediate Of M3) [periplasm] | several | - | - | -
SB_611855tex: Sb-611855 (Intermediate Of M3) diffusion extracellular to periplasm | Sb-611855 (Intermediate Of M3) [extracellular space] <=> Sb-611855 (Intermediate Of M3) [periplasm] | several | - | - | -
SB_Ytepp: beta-glucuronidase reaction product export Sb_Y (Intermediate Of M4), periplasmatic | Sb_Y (Intermediate Of M4) [cytosol] => Sb_Y (Intermediate Of M4) [periplasm] | several | - | - | -
SB_Ytex: Sb_Y (Intermediate Of M4) diffusion extracellular to periplasm | Sb_Y (Intermediate Of M4) [extracellular space] <=> Sb_Y (Intermediate Of M4) [periplasm] | several | - | - | -
SCH_488128tex: SCH 488128 diffusion extracellular to periplasm | SCH 488128 [extracellular space] <=> SCH 488128 [periplasm] | several | - | - | -
SCH_488128t2pp: Glucuronate transport in via proton symport SCH 488128, periplasmatic | proton [periplasm] + SCH 488128 [periplasm] => proton [cytosol] + SCH 488128 [cytosol] | several | - | - | -
SCH_57871_GLCtex: SCH 57871 Glucuronide diffusion extracellular to periplasm | SCH 57871 Glucuronide [extracellular space] <=> SCH 57871 Glucuronide [periplasm] | several | - | - | -